One subsystem of Mycobacterium_fortuitum_subsp_fortuitum_DSM_46621 (opencobra/cobratoolbox), a genome-scale metabolic model of Mycolicibacterium fortuitum: 11 reactions and 28 genes.

reaction | equation | compartment | EC | gene rule | PMID
glutamate racemase | D-Glutamate <-> L-glutamate(1-) | cytosol | 5.1.1.3 | 1214102.3.peg.1309 | -
4-aminobutyrate transaminase | 4-Aminobutanoate + 2-Oxoglutarate <-> L-glutamate(1-) + Succinic semialdehyde | cytosol | - | g.25575.CDS.1696 or g.25575.CDS.3586 or g.25575.CDS.4370 | -
glutamine synthetase | Ammonium + L-glutamate(1-) + ATP -> H+ + phosphate + ADP + L-glutamine | cytosol | 6.3.1.2 | 1214102.3.peg.2283 or 1214102.3.peg.3583 or 1214102.3.peg.5406 or 1214102.3.peg.5921 or 1214102.3.peg.719 | -
glutaminase | H2O + L-glutamine -> Ammonium + L-glutamate(1-) | cytosol | 1.4.1.13, 1.4.7.1, 3.5.1.2 | 1214102.3.peg.1332 or 1214102.3.peg.718 | -
Glutamate Decarboxylase | H+ + L-glutamate(1-) -> CO2 + 4-Aminobutanoate | cytosol | 4.1.1.15 | g.25575.CDS.798 or g.25575.CDS.5273 | -
glutamate dehydrogenase (NAD) | H2O + NAD+ + L-glutamate(1-) -> NADH + H+ + Ammonium + 2-Oxoglutarate | cytosol | 1.4.1.2, 1.4.1.3, 1.4.1.4 | 1214102.3.peg.2533 or 1214102.3.peg.467 | -
glutamate dehydrogenase (NADP) | H2O + NADP+ + L-glutamate(1-) <-> H+ + Ammonium + NADPH + 2-Oxoglutarate | cytosol | 1.4.1.13, 1.4.1.3, 1.4.1.4 | 1214102.3.peg.2533 or 1214102.3.peg.3121 | -
L-Glutamate:NADP+ oxidoreductase (transaminating) | NADP+ + 2 L-glutamate(1-) <-> H+ + NADPH + 2-Oxoglutarate + L-glutamine | cytosol | - | (g.25575.CDS.5050 or g.25575.CDS.5869 or g.25575.CDS.2028) and (g.25575.CDS.5588 or g.25575.CDS.5150) | -
glutamate synthase (NADPH) | H+ + NADPH + 2-Oxoglutarate + L-glutamine -> NADP+ + 2 L-glutamate(1-) | cytosol | 1.4.1.13 | 1214102.3.peg.2285 or 1214102.3.peg.2286 or 1214102.3.peg.5092 or 1214102.3.peg.5093 or 1214102.3.peg.5128 or 1214102.3.peg.5129 | -
1-pyrroline-5-carboxylate dehydrogenase | 2 H2O + NAD+ + 1-Pyrroline-5-carboxylate -> NADH + H+ + L-glutamate(1-) | cytosol | 1.2.1.88, 1.5.1.12 | g.25575.CDS.1415 | -
1-pyrroline-5-carboxylate dehydrogenase | H2O + NAD+ + L-Glutamate 5-semialdehyde -> NADH + 2 H+ + L-glutamate(1-) | cytosol | 1.2.1.88, 1.5.1.12 | g.25575.CDS.1415 | -

Genes: g.25575.CDS.1696, g.25575.CDS.3586, g.25575.CDS.4370, 1214102.3.peg.2283, 1214102.3.peg.3583, 1214102.3.peg.5406, 1214102.3.peg.5921, 1214102.3.peg.719, g.25575.CDS.798, g.25575.CDS.5273, 1214102.3.peg.2533, 1214102.3.peg.467, 1214102.3.peg.3121, 1214102.3.peg.1332, 1214102.3.peg.718, g.25575.CDS.5050, g.25575.CDS.5869, g.25575.CDS.2028, g.25575.CDS.5588, g.25575.CDS.5150, 1214102.3.peg.1309, 1214102.3.peg.2285, 1214102.3.peg.2286, 1214102.3.peg.5092, 1214102.3.peg.5093, 1214102.3.peg.5128, 1214102.3.peg.5129, g.25575.CDS.1415

Subsystem: Glutamate metabolism